NP_bin_42_pep (JianfengLiu1/Biohydrogen_GEMs_iMeta): Arginine and proline metabolism
Organism: an organism or community that the file does not name
16 reactions and 15 genes.
The model file names no subsystems; reactions are grouped by the subsystem or pathway that their identifiers have in BiGG, VMH, KEGG or MetaCyc, so a group may be only a fragment of its pathway.

- N2-Acetyl-L-ornithine + H2O -> Acetate + Ornithine in the cytosol. Acetylornithine deacetylase (EC 3.5.1.14, 3.5.1.16), encoded by NP_bin_42_GM002148. Rhea 15941, 15942; KEGG R00669; MetaNetX MNXR95377.
- Carbamoyl phosphate + Ornithine <-> L-Citrulline + H+ + Phosphate in the cytosol. Ornithine carbamoyltransferase (EC 2.1.3.3), encoded by NP_bin_42_GM000741. Rhea 19513, 19514; KEGG R01398; MetaNetX MNXR102137.
- L-Aspartate + ATP + L-Citrulline -> AMP + N(omega)-(L-Arginino)succinate + H+ + Diphosphate in the cytosol. Argininosuccinate synthase (EC 6.3.4.5), encoded by NP_bin_42_GM000152. Rhea 10932, 10933; KEGG R01954; MetaNetX MNXR138060.
- N(omega)-(L-Arginino)succinate <-> L-Arginine + Fumarate in the cytosol. Argininosuccinate lyase (EC 4.3.2.1), encoded by NP_bin_42_GM000153. Rhea 24020, 24021; KEGG R01086; MetaNetX MNXR138059.
- H+ + Ornithine -> CO2 + Putrescine in the cytosol. Ornithine Decarboxylase (EC 4.1.1.17), encoded by NP_bin_42_GM000440. Rhea 22964, 22965; KEGG R00670; MetaNetX MNXR102209.
- 2-Oxoglutarate + Ornithine <-> L-Glutamate 5-semialdehyde + L-Glutamate in the cytosol. Ornithine transaminase (EC 2.6.1.13), encoded by NP_bin_42_GM000031. Rhea 25160, 25161; KEGG R00667; MetaNetX MNXR102220.
- L-Glutamate 5-semialdehyde -> 1-Pyrroline-5-carboxylate + H2O + H+ in the cytosol. L-glutamate 5-semialdehyde dehydratase (spontaneous), spontaneous (no gene). Rhea 28234, 28235; KEGG R03314; MetaNetX MNXR99897.
- 1-Pyrroline-5-carboxylate + 2 H+ + Nicotinamide adenine dinucleotide phosphate - reduced -> Nicotinamide adenine dinucleotide phosphate + L-Proline in the cytosol. Pyrroline-5-carboxylate reductase (EC 1.5.1.2), encoded by NP_bin_42_GM000316. Rhea 14109, 14110; KEGG R01251; MetaNetX MNXR102302.
- 1-Pyrroline-5-carboxylate + 2 H+ + Nicotinamide adenine dinucleotide - reduced -> Nicotinamide adenine dinucleotide + L-Proline in the cytosol. Pyrroline-5-carboxylate reductase(nadh) (EC 1.5.1.2, 1.5.99.8), encoded by NP_bin_42_GM000316. Rhea 14105, 14106; KEGG R01248; MetaNetX MNXR102303.
- Acetyl-CoA + L-Glutamate -> N-Acetyl-L-glutamate + Coenzyme A + H+ in the cytosol. N-acetylglutamate synthase (EC 2.3.1.1), no gene assigned. Rhea 24292, 24293; KEGG R00259; MetaNetX MNXR95259.
- N-Acetyl-L-glutamate + ATP -> N-Acetyl-L-glutamyl 5-phosphate + ADP in the cytosol. Acetylglutamate kinase (EC 2.7.2.8), encoded by NP_bin_42_GM000739. Rhea 14629, 14630; KEGG R02649; MetaNetX MNXR95256.
- N-Acetyl-L-glutamate 5-semialdehyde + Nicotinamide adenine dinucleotide phosphate + Phosphate <-> N-Acetyl-L-glutamyl 5-phosphate + H+ + Nicotinamide adenine dinucleotide phosphate - reduced in the cytosol. N-acetyl-g-glutamyl-phosphate reductase (EC 1.2.1.38), encoded by NP_bin_42_GM000154. Rhea 21588, 21589; KEGG R03443; MetaNetX MNXR95530.
- N2-Acetyl-L-ornithine + 2-Oxoglutarate <-> N-Acetyl-L-glutamate 5-semialdehyde + L-Glutamate in the cytosol. Acetylornithine transaminase (EC 2.6.1.11), encoded by NP_bin_42_GM000740. Rhea 18049, 18050; KEGG R02283; MetaNetX MNXR95388.
- ATP + L-Glutamate -> ADP + L-Glutamate 5-phosphate in the cytosol. Glutamate 5-kinase (EC 2.7.2.11), encoded by NP_bin_42_GM002030. Rhea 14877, 14878; KEGG R00239; MetaNetX MNXR100277.
- L-Glutamate 5-phosphate + H+ + Nicotinamide adenine dinucleotide phosphate - reduced -> L-Glutamate 5-semialdehyde + Nicotinamide adenine dinucleotide phosphate + Phosphate in the cytosol. Glutamate-5-semialdehyde dehydrogenase (EC 1.2.1.41), encoded by NP_bin_42_GM002031. Rhea 19541, 19542; KEGG R03313; MetaNetX MNXR99896.
- 2 ATP + L-Glutamine + H2O + Bicarbonate -> 2 ADP + Carbamoyl phosphate + L-Glutamate + 2 H+ + Phosphate in the cytosol. Carbamoyl-phosphate synthase (glutamine-hydrolysing) (EC 6.3.5.5), encoded by NP_bin_42_GM001535 or NP_bin_42_GM002579 or (NP_bin_42_GM001535 and NP_bin_42_GM001536) or (NP_bin_42_GM001536 and NP_bin_42_GM002579). Rhea 18633, 18634; KEGG R00575; MetaNetX MNXR96485.

Genes: NP_bin_42_GM000739, NP_bin_42_GM002148, NP_bin_42_GM000740, NP_bin_42_GM000154, NP_bin_42_GM000153, NP_bin_42_GM000152, NP_bin_42_GM001535, NP_bin_42_GM002579, NP_bin_42_GM001536, NP_bin_42_GM002031, NP_bin_42_GM002030, NP_bin_42_GM000741, NP_bin_42_GM000440, NP_bin_42_GM000031, NP_bin_42_GM000316